Metabolic pathways - Cronobacter dublinensis (part 5 of 9)
KEGG pathway cdm01100
Organism: Cronobacter dublinensis (Prokaryotes > Bacteria > Enterobacteria > Cronobacter)
Derived from the reference map by orthology, which does not show that the pathway is active here.

## Pyruvate oxidation, pyruvate => acetyl-CoA (module M00307, complete in this genome)
Alternative to steps 1-3: Pyruvate <=> Acetyl-CoA. Pyruvate + CoA + NAD+ <=> Acetyl-CoA + CO2 + NADH + H+ (R00209, EC 1.2.1.104). Catalysed by pyruvate dehydrogenase E1 component: aceE; dihydrolipoyl dehydrogenase: AFK67_03780; pyruvate dehydrogenase E2 component (dihydrolipoyllysine-residue acetyltransferase): aceF. Alternatively: 2 Reduced ferredoxin + Acetyl-CoA + CO2 + 2 H+ <=> 2 Oxidized ferredoxin + Pyruvate + CoA (R01196, EC 1.2.7.1). Catalysed by pyruvate-ferredoxin/flavodoxin oxidoreductase: AFK67_10505. Alternatively: Pyruvate + CoA + Oxidized flavodoxin <=> Acetyl-CoA + CO2 + Reduced flavodoxin (R10866, EC 1.2.8.1). Catalysed by pyruvate-ferredoxin/flavodoxin oxidoreductase: AFK67_10505.
4) Enzyme N6-(dihydrolipoyl)lysine <=> Enzyme N6-(lipoyl)lysine. Reaction R07618 (AFK67_03780), as in step 6 of module M00009.

## Lipoic acid biosynthesis, plants and bacteria, octanoyl-ACP => dihydrolipoyl-E2/H (module M00881, complete in this genome)
1) Octanoyl-[acp] <=> [Lipoyl-carrier protein E2]-N6-octanoyl-L-lysine. Octanoyl-[acp] + Lipoyl-carrier protein E2 <=> [Lipoyl-carrier protein E2]-N6-octanoyl-L-lysine + Acyl-carrier protein (R12427, EC 2.3.1.181). Catalysed by lipoyl(octanoyl) transferase: AFK67_05980.
2) [Lipoyl-carrier protein E2]-N6-octanoyl-L-lysine <=> Enzyme N6-(dihydrolipoyl)lysine. [Lipoyl-carrier protein E2]-N6-octanoyl-L-lysine + [Fe-S] cluster scaffold protein carrying a [4Fe-4S]2+ cluster + 2 S-Adenosyl-L-methionine + 2 Reduced [2Fe-2S] ferredoxin + 8 H+ <=> Enzyme N6-(dihydrolipoyl)lysine + [Fe-S] cluster scaffold protein + 2 Hydrogen sulfide + 4 Fe2+ + 2 L-Methionine + 2 5'-Deoxyadenosine + 2 Oxidized [2Fe-2S] ferredoxin (R12423, EC 2.8.1.8). Catalysed by lipoyl synthase: AFK67_05970.
3) From the substrate of step 1: Octanoyl-[acp] <=> [Glycine cleavage system H]-N6-octanoyl-L-lysine. Octanoyl-[acp] + Glycine cleavage system H <=> [Glycine cleavage system H]-N6-octanoyl-L-lysine + Acyl-carrier protein (R12428, EC 2.3.1.181). Catalysed by lipoyl(octanoyl) transferase: AFK67_05980.
4) [Glycine cleavage system H]-N6-octanoyl-L-lysine <=> Dihydrolipoylprotein. [Glycine cleavage system H]-N6-octanoyl-L-lysine + [Fe-S] cluster scaffold protein carrying a [4Fe-4S]2+ cluster + 2 S-Adenosyl-L-methionine + 2 Reduced [2Fe-2S] ferredoxin + 8 H+ <=> Dihydrolipoylprotein + [Fe-S] cluster scaffold protein + 2 Hydrogen sulfide + 4 Fe2+ + 2 L-Methionine + 2 5'-Deoxyadenosine + 2 Oxidized [2Fe-2S] ferredoxin (R12424, EC 2.8.1.8). Catalysed by lipoyl synthase: AFK67_05970.

## Aerobactin biosynthesis, lysine => aerobactin (module M00918, complete in this genome)
1) L-Lysine <=> N6-Hydroxy-L-lysine. L-Lysine + Oxygen + NADPH + H+ <=> N6-Hydroxy-L-lysine + NADP+ + H2O (R00448, EC 1.14.13.59). Catalysed by lysine N6-hydroxylase: AFK67_21005.
2) N6-Hydroxy-L-lysine <=> N6-Acetyl-N6-hydroxy-L-lysine. Acetyl-CoA + N6-Hydroxy-L-lysine <=> CoA + N6-Acetyl-N6-hydroxy-L-lysine (R03168, EC 2.3.1.102). Catalysed by acetyl CoA:N6-hydroxylysine acetyl transferase: AFK67_20995.
3) N6-Acetyl-N6-hydroxy-L-lysine + Citrate <=> N2-Citryl-N6-acetyl-N6-hydroxy-L-lysine. Citrate + N6-Acetyl-N6-hydroxy-L-lysine + ATP <=> N2-Citryl-N6-acetyl-N6-hydroxy-L-lysine + AMP + Diphosphate (R10090, EC 6.3.2.38). Catalysed by N2-citryl-N6-acetyl-N6-hydroxylysine synthase: AFK67_20990.
4) N2-Citryl-N6-acetyl-N6-hydroxy-L-lysine <=> Aerobactin. N2-Citryl-N6-acetyl-N6-hydroxy-L-lysine + N6-Acetyl-N6-hydroxy-L-lysine + ATP <=> Aerobactin + AMP + Diphosphate (R10091, EC 6.3.2.39). Catalysed by aerobactin synthase: AFK67_21000.

## Thiamine salvage pathway, HMP/HET => TMP (module M00899, complete in this genome)
1) 5-(2-Hydroxyethyl)-4-methylthiazole <=> 4-Methyl-5-(2-phosphooxyethyl)thiazole. ATP + 5-(2-Hydroxyethyl)-4-methylthiazole <=> ADP + 4-Methyl-5-(2-phosphooxyethyl)thiazole (R04448, EC 2.7.1.50). Catalysed by hydroxyethylthiazole kinase: AFK67_13390.
2) New starting compound: 4-Amino-5-hydroxymethyl-2-methylpyrimidine <=> 4-Amino-2-methyl-5-(phosphooxymethyl)pyrimidine. ATP + 4-Amino-5-hydroxymethyl-2-methylpyrimidine <=> ADP + 4-Amino-2-methyl-5-(phosphooxymethyl)pyrimidine (R03471, EC 2.7.1.49). Catalysed by hydroxymethylpyrimidine/phosphomethylpyrimidine kinase: AFK67_13385.
3) 4-Amino-2-methyl-5-(phosphooxymethyl)pyrimidine <=> 4-Amino-5-hydroxymethyl-2-methylpyrimidine diphosphate. Reaction R04509 (AFK67_13385), as in step 7 of module M00127.
4) 4-Amino-5-hydroxymethyl-2-methylpyrimidine diphosphate + 4-Methyl-5-(2-phosphooxyethyl)thiazole <=> Thiamin monophosphate. 4-Amino-5-hydroxymethyl-2-methylpyrimidine diphosphate + 4-Methyl-5-(2-phosphooxyethyl)thiazole <=> Diphosphate + Thiamin monophosphate (R03223, EC 2.5.1.3). Catalysed by thiamine-phosphate pyrophosphorylase: AFK67_01700.

## dTDP-D-Fuc4NAc biosynthesis, Glc-1P => dTDP-D-Fuc4NAc (module M01025, complete in this genome)
1) D-Glucose 1-phosphate <=> dTDP-glucose. dTTP + D-Glucose 1-phosphate <=> Diphosphate + dTDP-glucose (R02328, EC 2.7.7.24). Catalysed by glucose-1-phosphate thymidylyltransferase: AFK67_01265, AFK67_13175.
2) dTDP-glucose <=> dTDP-4-oxo-6-deoxy-D-glucose. dTDP-glucose <=> dTDP-4-oxo-6-deoxy-D-glucose + H2O (R06513, EC 4.2.1.46). Catalysed by dTDP-glucose 4,6-dehydratase: AFK67_01260, AFK67_13180.
3) dTDP-4-oxo-6-deoxy-D-glucose <=> dTDP-4-amino-4,6-dideoxy-D-galactose. dTDP-4-amino-4,6-dideoxy-D-galactose + 2-Oxoglutarate <=> dTDP-4-oxo-6-deoxy-D-glucose + L-Glutamate (R04438, EC 2.6.1.59). Catalysed by dTDP-4-amino-4,6-dideoxygalactose transaminase: AFK67_01275.
4) dTDP-4-amino-4,6-dideoxy-D-galactose <=> dTDP-4-acetamido-4,6-dideoxy-alpha-D-galactose. Acetyl-CoA + dTDP-4-amino-4,6-dideoxy-D-galactose <=> CoA + dTDP-4-acetamido-4,6-dideoxy-alpha-D-galactose (R10142, EC 2.3.1.210). Catalysed by dTDP-4-amino-4,6-dideoxy-D-galactose acyltransferase: AFK67_01270.

## Serine biosynthesis, glycerate-3P => serine (module M00020, complete in this genome)
1) 3-Phospho-D-glycerate <=> 3-Phosphonooxypyruvate. 3-Phospho-D-glycerate + NAD+ <=> 3-Phosphonooxypyruvate + NADH + H+ (R01513, EC 1.1.1.95). Catalysed by D-3-phosphoglycerate dehydrogenase / 2-oxoglutarate reductase: AFK67_16990.
2) 3-Phosphonooxypyruvate <=> O-Phospho-L-serine. O-Phospho-L-serine + 2-Oxoglutarate <=> 3-Phosphonooxypyruvate + L-Glutamate (R04173, EC 2.6.1.52). Catalysed by phosphoserine aminotransferase: AFK67_07205.
3) O-Phospho-L-serine <=> L-Serine. O-Phospho-L-serine + H2O <=> L-Serine + Orthophosphate (R00582, EC 3.1.3.3). Catalysed by phosphoserine phosphatase: serB (AFK67_03135).

## Phenylalanine biosynthesis, chorismate => phenylpyruvate => phenylalanine (module M00024, complete in this genome)
1) Chorismate <=> Prephenate (R01715, EC 5.4.99.5). Catalysed by chorismate mutase / prephenate dehydratase: pheA (AFK67_15535); chorismate mutase / prephenate dehydrogenase: tyrA (AFK67_15545).
2) Prephenate <=> Phenylpyruvate. Prephenate <=> Phenylpyruvate + H2O + CO2 (R01373, EC 4.2.1.51). Catalysed by chorismate mutase / prephenate dehydratase: pheA.
3) Phenylpyruvate <=> L-Phenylalanine. L-Phenylalanine + 2-Oxoglutarate <=> Phenylpyruvate + L-Glutamate (R00694, EC 2.6.1.1, 2.6.1.57, 2.6.1.9). Catalysed by aspartate aminotransferase: AFK67_07320; histidinol-phosphate aminotransferase: AFK67_13090; aromatic-amino-acid transaminase: AFK67_18410.

## Tyrosine biosynthesis, chorismate => HPP => tyrosine (module M00025, complete in this genome)
1) Chorismate <=> Prephenate. Reaction R01715 (pheA, tyrA), as in step 1 of module M00024.
2) Prephenate <=> 3-(4-Hydroxyphenyl)pyruvate. Prephenate + NAD+ <=> 3-(4-Hydroxyphenyl)pyruvate + CO2 + NADH + H+ (R01728, EC 1.3.1.12). Catalysed by chorismate mutase / prephenate dehydrogenase: tyrA.
3) 3-(4-Hydroxyphenyl)pyruvate <=> L-Tyrosine. L-Tyrosine + 2-Oxoglutarate <=> 3-(4-Hydroxyphenyl)pyruvate + L-Glutamate (R00734, EC 2.6.1.1, 2.6.1.57, 2.6.1.9). Catalysed by aspartate aminotransferase: AFK67_07320; histidinol-phosphate aminotransferase: AFK67_13090; aromatic-amino-acid transaminase: AFK67_18410.

## C10-C20 isoprenoid biosynthesis, bacteria (module M00364, complete in this genome)
1) Dimethylallyl diphosphate + Isopentenyl diphosphate <=> Geranyl diphosphate. Dimethylallyl diphosphate + Isopentenyl diphosphate <=> Diphosphate + Geranyl diphosphate (R01658, EC 2.5.1.1). Catalysed by farnesyl diphosphate synthase: AFK67_04990; geranylgeranyl diphosphate synthase, type II: AFK67_17375.
2) Geranyl diphosphate + Isopentenyl diphosphate <=> trans,trans-Farnesyl diphosphate. Geranyl diphosphate + Isopentenyl diphosphate <=> Diphosphate + trans,trans-Farnesyl diphosphate (R02003, EC 2.5.1.10). Catalysed by farnesyl diphosphate synthase: AFK67_04990; geranylgeranyl diphosphate synthase, type II: AFK67_17375.
3) trans,trans-Farnesyl diphosphate + Isopentenyl diphosphate <=> Geranylgeranyl diphosphate. trans,trans-Farnesyl diphosphate + Isopentenyl diphosphate <=> Diphosphate + Geranylgeranyl diphosphate (R02061, EC 2.5.1.29). Catalysed by geranylgeranyl diphosphate synthase, type II: AFK67_17375.

## Proline biosynthesis, glutamate => proline (module M00015, complete in this genome)
1) L-Glutamate <=> L-Glutamyl 5-phosphate. ATP + L-Glutamate <=> ADP + L-Glutamyl 5-phosphate (R00239, EC 2.7.2.11). Catalysed by glutamate 5-kinase: AFK67_04295.
2) L-Glutamyl 5-phosphate <=> L-Glutamate 5-semialdehyde. L-Glutamate 5-semialdehyde + Orthophosphate + NADP+ <=> L-Glutamyl 5-phosphate + NADPH + H+ (R03313, EC 1.2.1.41). Catalysed by glutamate-5-semialdehyde dehydrogenase: AFK67_04300.
3) L-Glutamate 5-semialdehyde <=> (S)-1-Pyrroline-5-carboxylate. L-Glutamate 5-semialdehyde <=> (S)-1-Pyrroline-5-carboxylate + H2O (R03314). Non-enzymatic.
4) (S)-1-Pyrroline-5-carboxylate <=> L-Proline. L-Proline + NADP+ <=> (S)-1-Pyrroline-5-carboxylate + NADPH + H+ (R01251, EC 1.5.1.2). Catalysed by pyrroline-5-carboxylate reductase: AFK67_04810.

## UDP-Glc biosynthesis, Glc => UDP-Glc (module M00549, complete in this genome)
1) alpha-D-Glucose <=> alpha-D-Glucose 6-phosphate. Reaction R01786 (glk), as in step 1 of module M00001.
2) alpha-D-Glucose 6-phosphate <=> D-Glucose 1-phosphate. D-Glucose 1-phosphate <=> alpha-D-Glucose 6-phosphate (R00959, EC 5.4.2.2). Catalysed by phosphoglucomutase: AFK67_06210.
3) D-Glucose 1-phosphate <=> UDP-glucose. UTP + D-Glucose 1-phosphate <=> Diphosphate + UDP-glucose (R00289, EC 2.7.7.9). Catalysed by UTP--glucose-1-phosphate uridylyltransferase: AFK67_11070, AFK67_13185.

## Betaine biosynthesis, choline => betaine (module M00555, complete in this genome)
1) Choline <=> Betaine aldehyde. Choline + Acceptor <=> Betaine aldehyde + Reduced acceptor (R01025, EC 1.1.99.1). Catalysed by choline dehydrogenase: AFK67_08920.
2) Betaine aldehyde <=> Betaine. Betaine aldehyde + NAD+ + H2O <=> Betaine + NADH + 2 H+ (R02565, EC 1.2.1.8). Catalysed by betaine-aldehyde dehydrogenase: AFK67_08925. Alternatively: Betaine aldehyde + NADP+ + H2O <=> Betaine + NADPH + 2 H+ (R02566, EC 1.2.1.8). Catalysed by betaine-aldehyde dehydrogenase: AFK67_08925.

## Assimilatory nitrate reduction, nitrate => ammonia (module M00531, complete in this genome)
1) Nitrate <=> Nitrite. Nitrite + Acceptor + H2O <=> Nitrate + Reduced acceptor (R00798, EC 1.7.99.-). Catalysed by nitrate reductase / nitrite oxidoreductase, alpha subunit: narZ (AFK67_11130); nitrate reductase / nitrite oxidoreductase, beta subunit: narH (AFK67_11125); assimilatory nitrate reductase catalytic subunit: AFK67_11160; nitrate reductase gamma subunit: narI (AFK67_11115).
2) Nitrite <=> Ammonia. Ammonia + 3 NAD+ + 2 H2O <=> Nitrite + 3 NADH + 3 H+ (R00787, EC 1.7.1.15, 1.7.1.4). Catalysed by nitrite reductase [NAD(P)H]: AFK67_11165; nitrite reductase (NADH) large subunit: AFK67_19015; nitrite reductase (NADH) small subunit: nirD (AFK67_19020). Alternatively: Ammonia + 3 NADP+ + 2 H2O <=> Nitrite + 3 NADPH + 3 H+ (R00789, EC 1.7.1.4). Catalysed by nitrite reductase [NAD(P)H]: AFK67_11165.

## Phosphatidylethanolamine (PE) biosynthesis, PA => PS => PE (module M00093, complete in this genome)
1) Phosphatidate <=> CDP-diacylglycerol. CTP + Phosphatidate <=> Diphosphate + CDP-diacylglycerol (R01799, EC 2.7.7.41). Catalysed by phosphatidate cytidylyltransferase: cdsA (AFK67_04025).
2) CDP-diacylglycerol <=> Phosphatidylserine. CDP-diacylglycerol + L-Serine <=> CMP + Phosphatidylserine (R01800, EC 2.7.8.8). Catalysed by CDP-diacylglycerol---serine O-phosphatidyltransferase: pssA (AFK67_15450).
3) Phosphatidylserine <=> Phosphatidylethanolamine. Phosphatidylserine <=> Phosphatidylethanolamine + CO2 (R02055, EC 4.1.1.65). Catalysed by phosphatidylserine decarboxylase: psd (AFK67_18115).

## Arginine biosynthesis, ornithine => arginine (module M00844, complete in this genome)
1) Carbamoyl phosphate + L-Ornithine <=> L-Citrulline. Carbamoyl phosphate + L-Ornithine <=> Orthophosphate + L-Citrulline (R01398, EC 2.1.3.3). Catalysed by ornithine carbamoyltransferase: AFK67_02605, AFK67_02625.
2) L-Citrulline + L-Aspartate <=> N-(L-Arginino)succinate. ATP + L-Citrulline + L-Aspartate <=> AMP + Diphosphate + N-(L-Arginino)succinate (R01954, EC 6.3.4.5). Catalysed by argininosuccinate synthase: AFK67_01085.
3) N-(L-Arginino)succinate <=> L-Arginine + Fumarate. N-(L-Arginino)succinate <=> Fumarate + L-Arginine (R01086, EC 4.3.2.1). Catalysed by argininosuccinate lyase: AFK67_01090.

## GDP-Man biosynthesis, Fru-6P => GDP-Man (module M01000, complete in this genome)
1) D-Fructose 6-phosphate <=> D-Mannose 6-phosphate. D-Mannose 6-phosphate <=> D-Fructose 6-phosphate (R00772, EC 5.3.1.8). Catalysed by mannose-6-phosphate isomerase: AFK67_09310, AFK67_10530.
2) D-Mannose 6-phosphate <=> D-Mannose 1-phosphate (R01818, EC 5.4.2.8). Catalysed by phosphomannomutase: AFK67_13220.
3) D-Mannose 1-phosphate <=> GDP-mannose. GTP + D-Mannose 1-phosphate <=> Diphosphate + GDP-mannose (R00885, EC 2.7.7.13). Catalysed by mannose-1-phosphate guanylyltransferase: cpsB (AFK67_13225).

## Cysteine biosynthesis, serine => cysteine (module M00021, complete in this genome)
1) L-Serine <=> O-Acetyl-L-serine. L-Serine + Acetyl-CoA <=> O-Acetyl-L-serine + CoA (R00586, EC 2.3.1.30). Catalysed by serine O-acetyltransferase: cysE (AFK67_20120).
2) O-Acetyl-L-serine + Hydrogen sulfide <=> L-Cysteine. O-Acetyl-L-serine + Hydrogen sulfide <=> L-Cysteine + Acetate (R00897, EC 2.5.1.47). Catalysed by cysteine synthase: AFK67_05150, AFK67_14725.

## Cysteine biosynthesis, homocysteine + serine => cysteine (module M00338, complete in this genome)
1) L-Serine + L-Homocysteine <=> L-Cystathionine. L-Serine + L-Homocysteine <=> L-Cystathionine + H2O (R01290, EC 4.2.1.22). Catalysed by cystathionine beta-synthase: AFK67_05500.
2) L-Cystathionine <=> L-Cysteine. L-Cystathionine + H2O <=> L-Cysteine + Ammonia + 2-Oxobutanoate (R01001, EC 4.4.1.1). Catalysed by cystathionine gamma-lyase: AFK67_05505.

## Glutathione biosynthesis, glutamate => glutathione (module M00118, complete in this genome)
1) L-Glutamate <=> gamma-L-Glutamyl-L-cysteine. ATP + L-Glutamate + L-Cysteine <=> ADP + Orthophosphate + gamma-L-Glutamyl-L-cysteine (R00894, EC 6.3.2.2). Catalysed by glutamate---cysteine ligase: AFK67_16235; glutamate---cysteine ligase / carboxylate-amine ligase: AFK67_05810.
2) gamma-L-Glutamyl-L-cysteine <=> Glutathione. ATP + gamma-L-Glutamyl-L-cysteine + Glycine <=> ADP + Orthophosphate + Glutathione (R00497, EC 6.3.2.3). Catalysed by glutathione synthase: AFK67_17090.

## Phosphate acetyltransferase-acetate kinase pathway, acetyl-CoA => acetate (module M00579, complete in this genome)
1) Acetyl-CoA <=> Acetyl phosphate. Acetyl-CoA + Orthophosphate <=> CoA + Acetyl phosphate (R00230, EC 2.3.1.8). Catalysed by phosphate acetyltransferase: AFK67_14255.
2) Acetyl phosphate <=> Acetate. ATP + Acetate <=> ADP + Acetyl phosphate (R00315, EC 2.7.2.1). Catalysed by acetate kinase: AFK67_14250.

## Glycogen degradation, glycogen => glucose-6P (module M00855, complete in this genome)
1) Starch <=> D-Glucose 1-phosphate. Starch + Orthophosphate <=> Amylose + D-Glucose 1-phosphate (R02111, EC 2.4.1.1). Catalysed by glycogen phosphorylase: AFK67_19225, AFK67_19265; 4-alpha-glucanotransferase: malQ (AFK67_19220); glycogen debranching enzyme: AFK67_19280.
2) D-Glucose 1-phosphate <=> D-Glucose 6-phosphate (R08639, EC 5.4.2.2). Catalysed by phosphoglucomutase: AFK67_06210.

## Proline degradation, proline => glutamate (module M00970, complete in this genome)
1) L-Proline <=> (S)-1-Pyrroline-5-carboxylate. L-Proline + Quinone <=> (S)-1-Pyrroline-5-carboxylate + Hydroquinone (R01253, EC 1.5.5.2). Catalysed by RHH-type transcriptional regulator, proline utilization regulon repressor / proline dehydrogenase / delta 1-pyrroline-5-carboxylate dehydrogenase: putA (AFK67_07595).
2) (S)-1-Pyrroline-5-carboxylate <=> L-Glutamate 5-semialdehyde. L-Glutamate 5-semialdehyde <=> (S)-1-Pyrroline-5-carboxylate + H2O (R03314). Non-enzymatic.
3) L-Glutamate 5-semialdehyde <=> L-Glutamate. L-Glutamate 5-semialdehyde + NADP+ + H2O <=> L-Glutamate + NADPH + H+ (R13148, EC 1.2.1.88). Catalysed by RHH-type transcriptional regulator, proline utilization regulon repressor / proline dehydrogenase / delta 1-pyrroline-5-carboxylate dehydrogenase: putA.

## GDP-L-Fuc biosynthesis, GDP-Man => GDP-L-Fuc (module M01016, complete in this genome)
1) GDP-mannose <=> GDP-4-dehydro-6-deoxy-D-mannose. GDP-mannose <=> GDP-4-dehydro-6-deoxy-D-mannose + H2O (R00888, EC 4.2.1.47). Catalysed by GDPmannose 4,6-dehydratase: AFK67_13245.
2) GDP-4-dehydro-6-deoxy-D-mannose <=> GDP-L-fucose. GDP-L-fucose + NADP+ <=> GDP-4-dehydro-6-deoxy-D-mannose + NADPH + H+ (R05692, EC 1.1.1.271). Catalysed by GDP-L-fucose synthase: AFK67_13240.

## UDP-GlcA/GalA biosynthesis, UDP-Glc => UDP-GlcA => UDP-GalA (module M00999, complete in this genome)
1) UDP-glucose <=> UDP-glucuronate. UDP-glucose + H2O + 2 NAD+ <=> UDP-glucuronate + 2 NADH + 2 H+ (R00286, EC 1.1.1.22). Catalysed by UDPglucose 6-dehydrogenase: AFK67_11065.
2) UDP-glucuronate <=> UDP-D-galacturonate (R01385, EC 5.1.3.6). Catalysed by UDP-glucuronate 4-epimerase: AFK67_11060.

## UDP-ManNAcA biosynthesis, UDP-GlcNAc => UDP-ManNAcA (module M01014, complete in this genome)
1) UDP-N-acetyl-alpha-D-glucosamine <=> UDP-N-acetyl-D-mannosamine (R00420, EC 5.1.3.14). Catalysed by UDP-N-acetylglucosamine 2-epimerase (non-hydrolysing): AFK67_01250.
2) UDP-N-acetyl-D-mannosamine <=> UDP-N-acetyl-D-mannosaminouronate. UDP-N-acetyl-D-mannosamine + 2 NAD+ + H2O <=> UDP-N-acetyl-D-mannosaminouronate + 2 NADH + 2 H+ (R03317, EC 1.1.1.336). Catalysed by UDP-N-acetyl-D-mannosaminuronic acid dehydrogenase: wecC (AFK67_01255).

## Reductive pentose phosphate cycle (Calvin cycle) (module M00165, partly present)
1) CO2 + D-Ribulose 1,5-bisphosphate <=> 3-Phospho-D-glycerate. Reaction R00024. No gene is listed for this step.
2) 3-Phospho-D-glycerate <=> 3-Phospho-D-glyceroyl phosphate. Reaction R01512 (AFK67_17025), as in step 7 of module M00001.
3) 3-Phospho-D-glyceroyl phosphate <=> D-Glyceraldehyde 3-phosphate. Reaction R01061 (AFK67_04435, AFK67_08355), as in step 6 of module M00001.
4) D-Glyceraldehyde 3-phosphate <=> Glycerone phosphate. Reaction R01015 (AFK67_00740), as in step 5 of module M00001.
5) D-Glyceraldehyde 3-phosphate + Glycerone phosphate <=> D-Fructose 1,6-bisphosphate. Reaction R01068 (AFK67_17020, AFK67_13380), as in step 4 of module M00001.
6) D-Fructose 1,6-bisphosphate <=> D-Fructose 6-phosphate. Reaction R00762 (AFK67_00760, AFK67_17770), as in step 8 of module M00003.
7) D-Fructose 6-phosphate + D-Glyceraldehyde 3-phosphate <=> D-Erythrose 4-phosphate + D-Xylulose 5-phosphate. Reaction R01067 (AFK67_14930, AFK67_17040), as in step 8 of module M00004.
8) D-Erythrose 4-phosphate + Glycerone phosphate <=> Sedoheptulose 1,7-bisphosphate. Sedoheptulose 1,7-bisphosphate <=> Glycerone phosphate + D-Erythrose 4-phosphate (R01829, EC 4.1.2.13). Catalysed by fructose-bisphosphate aldolase, class II: AFK67_17020; fructose-bisphosphate aldolase, class I: AFK67_13380.
9) From the product of step 7: D-Erythrose 4-phosphate + D-Fructose 6-phosphate <=> Sedoheptulose 7-phosphate + D-Glyceraldehyde 3-phosphate. Reaction R08575 (AFK67_03290, AFK67_14925), as in step 7 of module M00004.
10) From the product of step 8: Sedoheptulose 1,7-bisphosphate <=> Sedoheptulose 7-phosphate. Reaction R01845. No gene is listed for this step.
11) Sedoheptulose 7-phosphate + D-Glyceraldehyde 3-phosphate <=> D-Ribose 5-phosphate + D-Xylulose 5-phosphate. Reaction R01641 (AFK67_14930, AFK67_17040), as in step 6 of module M00004.
12) D-Ribose 5-phosphate <=> D-Ribulose 5-phosphate. Reaction R01056 (AFK67_16995), as in step 5 of module M00004.
13) From the product of step 11: D-Xylulose 5-phosphate <=> D-Ribulose 5-phosphate. Reaction R01529 (AFK67_19070), as in step 4 of module M00004.
14) D-Ribulose 5-phosphate <=> D-Ribulose 1,5-bisphosphate. ATP + D-Ribulose 5-phosphate <=> ADP + D-Ribulose 1,5-bisphosphate (R01523, EC 2.7.1.19). Catalysed by phosphoribulokinase: AFK67_18970.

## Reductive citrate cycle (Arnon-Buchanan cycle) (module M00173, partly present)
1) Acetyl-CoA <=> Pyruvate. Reaction R01196 (AFK67_10505), as in the alternative to steps 1-3 of module M00307. Alternatively: Reaction R10866 (AFK67_10505), as in the alternative to steps 1-3 of module M00307.
2) Pyruvate <=> Phosphoenolpyruvate. ATP + Pyruvate + H2O <=> AMP + Phosphoenolpyruvate + Orthophosphate (R00199, EC 2.7.9.2). Catalysed by pyruvate, water dikinase: AFK67_08660.
3) Phosphoenolpyruvate <=> Oxaloacetate. Orthophosphate + Oxaloacetate <=> H2O + Phosphoenolpyruvate + CO2 (R00345, EC 4.1.1.31). Catalysed by phosphoenolpyruvate carboxylase: AFK67_01065.
4) Oxaloacetate <=> (S)-Malate. Reaction R00342 (AFK67_01985), as in step 10 of module M00009.
5) (S)-Malate <=> Fumarate. Reaction R01082 (AFK67_09315, fumC), as in step 9 of module M00009.
6) Fumarate <=> Succinate. Reaction R02164 (sdhA, sdhB, sdhC, sdhD, AFK67_18130, AFK67_18135, AFK67_18140, AFK67_18145), as in step 8 of module M00009.
7) Succinate <=> Succinyl-CoA. Reaction R00405 (AFK67_06350, sucC), as in step 7 of module M00009.
8) Succinyl-CoA <=> 2-Oxoglutarate. Reaction R01197. No gene is listed for this step.
9) 2-Oxoglutarate <=> Isocitrate. Reaction R00267 (AFK67_08170), as in step 3 of module M00009.
10) Isocitrate <=> cis-Aconitate. Reaction R01900 (AFK67_10870, AFK67_03785), as in step 2 of module M00009.
11) cis-Aconitate <=> Citrate. Reaction R01325 (AFK67_10870, AFK67_03785), as in step 2 of module M00009.
12) Citrate <=> (3S)-Citryl-CoA. Reaction R01322. No gene is listed for this step.
13) (3S)-Citryl-CoA <=> Oxaloacetate + Acetyl-CoA. Reaction R00354. No gene is listed for this step.

## Methylcitrate cycle (module M00982, partly present)
1) Oxaloacetate + Propanoyl-CoA <=> 2-Methylcitrate. Reaction R00931. No gene is listed for this step.
2) 2-Methylcitrate <=> 2-Methyl-trans-aconitate. Reaction R11263. No gene is listed for this step.
3) 2-Methyl-trans-aconitate <=> (Z)-But-2-ene-1,2,3-tricarboxylate. Reaction R11264. No gene is listed for this step.
4) (Z)-But-2-ene-1,2,3-tricarboxylate <=> (2S,3R)-3-Hydroxybutane-1,2,3-tricarboxylate. (2S,3R)-3-Hydroxybutane-1,2,3-tricarboxylate <=> (Z)-But-2-ene-1,2,3-tricarboxylate + H2O (R04425, EC 4.2.1.99). Catalysed by aconitate hydratase 2 / 2-methylisocitrate dehydratase: AFK67_03785.
5) (2S,3R)-3-Hydroxybutane-1,2,3-tricarboxylate <=> Succinate. (2S,3R)-3-Hydroxybutane-1,2,3-tricarboxylate <=> Pyruvate + Succinate (R00409, EC 4.1.3.30). Catalysed by isocitrate/methylisocitrate lyase: AFK67_18610.
6) Succinate <=> Fumarate. Reaction R02164 (sdhA, sdhB, sdhC, sdhD, AFK67_18130, AFK67_18135, AFK67_18140, AFK67_18145), as in step 8 of module M00009.
7) Fumarate <=> (S)-Malate. Reaction R01082 (AFK67_09315, fumC), as in step 9 of module M00009.
8) (S)-Malate <=> Oxaloacetate. Reaction R00342 (AFK67_01985), as in step 10 of module M00009. Alternatively: Reaction R00361 (AFK67_01040), as in step 10 of module M00009.

## Lysine degradation, bacteria, L-lysine => succinate (module M00956, partly present)
1) L-Lysine <=> Cadaverine. L-Lysine <=> Cadaverine + CO2 (R00462, EC 4.1.1.18). Catalysed by lysine decarboxylase: AFK67_04085.
2) Cadaverine <=> 5-Aminopentanal. Cadaverine + 2-Oxoglutarate <=> 5-Aminopentanal + L-Glutamate (R12214, EC 2.6.1.82). Catalysed by putrescine aminotransferase: AFK67_02545.
3) 5-Aminopentanal <=> 5-Aminopentanoate. 5-Aminopentanal + NAD+ + H2O <=> 5-Aminopentanoate + NADH + H+ (R12215, EC 1.2.1.19). Catalysed by aminobutyraldehyde dehydrogenase: AFK67_09495.
4) 5-Aminopentanoate <=> 5-Oxopentanoate. 5-Aminopentanoate + 2-Oxoglutarate <=> 5-Oxopentanoate + L-Glutamate (R02274, EC 2.6.1.48). Catalysed by 4-aminobutyrate aminotransferase / (S)-3-amino-2-methylpropionate transaminase / 5-aminovalerate transaminase: AFK67_13065.
5) 5-Oxopentanoate <=> Glutarate. 5-Oxopentanoate + NAD+ + H2O <=> Glutarate + NADH + H+ (R02401, EC 1.2.1.20). Catalysed by succinate-semialdehyde dehydrogenase / glutarate-semialdehyde dehydrogenase: gabD (AFK67_01960).
6) Glutarate + 2-Oxoglutarate <=> (S)-2-Hydroxyglutarate + Succinate. Reaction R12216. No gene is listed for this step.
7) (S)-2-Hydroxyglutarate <=> 2-Oxoglutarate. Reaction R12217. No gene is listed for this step.

## Cysteine biosynthesis, methionine => cysteine (module M00609, partly present)
1) L-Methionine <=> S-Adenosyl-L-methionine. Reaction R00177 (AFK67_17060), as in step 1 of module M00034.
2) S-Adenosyl-L-methionine <=> S-Adenosyl-L-homocysteine. Reaction R10404. No gene is listed for this step.
3) S-Adenosyl-L-homocysteine <=> S-Ribosyl-L-homocysteine. S-Adenosyl-L-homocysteine + H2O <=> S-Ribosyl-L-homocysteine + Adenine (R00194, EC 3.2.2.9). Catalysed by adenosylhomocysteine nucleosidase: AFK67_03960.
4) S-Ribosyl-L-homocysteine <=> L-Homocysteine. S-Ribosyl-L-homocysteine <=> (S)-4,5-Dihydroxypentane-2,3-dione + L-Homocysteine (R01291, EC 4.4.1.21). Catalysed by S-ribosylhomocysteine lyase: AFK67_16230.
5) L-Homocysteine <=> L-Cystathionine. Reaction R10305. No gene is listed for this step.
6) L-Cystathionine <=> L-Cysteine. Reaction R01001 (AFK67_05505), as in step 2 of module M00338.

## GABA (gamma-Aminobutyrate) shunt (module M00027, partly present)
1) L-Glutamate <=> 4-Aminobutanoate. Reaction R00261. No gene is listed for this step.
2) 4-Aminobutanoate <=> Succinate semialdehyde. 4-Aminobutanoate + 2-Oxoglutarate <=> Succinate semialdehyde + L-Glutamate (R01648, EC 2.6.1.19). Catalysed by 4-aminobutyrate aminotransferase: AFK67_19420; 4-aminobutyrate aminotransferase / (S)-3-amino-2-methylpropionate transaminase / 5-aminovalerate transaminase: AFK67_13065.
3) Succinate semialdehyde <=> Succinate. Succinate semialdehyde + NAD+ + H2O <=> Succinate + NADH + H+ (R00713, EC 1.2.1.16, 1.2.1.24). Catalysed by succinate-semialdehyde dehydrogenase / glutarate-semialdehyde dehydrogenase: gabD; succinate-semialdehyde dehydrogenase: AFK67_10020. Alternatively: Succinate semialdehyde + NADP+ + H2O <=> Succinate + NADPH + H+ (R00714, EC 1.2.1.16, 1.2.1.79). Catalysed by succinate-semialdehyde dehydrogenase / glutarate-semialdehyde dehydrogenase: gabD; succinate-semialdehyde dehydrogenase: AFK67_10020.

## C1-unit interconversion, prokaryotes (module M00140, partly present)
1) Tetrahydrofolate <=> 5,10-Methylenetetrahydrofolate. 5,10-Methylenetetrahydrofolate + Glycine + H2O <=> Tetrahydrofolate + L-Serine (R00945, EC 2.1.2.1). Catalysed by glycine hydroxymethyltransferase: AFK67_15275.
2) 5,10-Methylenetetrahydrofolate <=> 5,10-Methenyltetrahydrofolate. 5,10-Methylenetetrahydrofolate + NADP+ <=> 5,10-Methenyltetrahydrofolate + NADPH (R01220, EC 1.5.1.5). Catalysed by methylenetetrahydrofolate dehydrogenase (NADP+) / methenyltetrahydrofolate cyclohydrolase: AFK67_05550.
3) 5,10-Methenyltetrahydrofolate <=> 10-Formyltetrahydrofolate. 5,10-Methenyltetrahydrofolate + H2O <=> 10-Formyltetrahydrofolate + H+ (R01655, EC 3.5.4.9). Catalysed by methylenetetrahydrofolate dehydrogenase (NADP+) / methenyltetrahydrofolate cyclohydrolase: AFK67_05550.
4) 10-Formyltetrahydrofolate <=> Tetrahydrofolate. Reaction R00943. No gene is listed for this step.

## Isoleucine biosynthesis, pyruvate => 2-oxobutanoate (module M00535, partly present)
1) Pyruvate <=> (R)-2-Methylmalate. Reaction R07399. No gene is listed for this step.
2) (R)-2-Methylmalate <=> 2-Methylmaleate. (R)-2-Methylmalate <=> 2-Methylmaleate + H2O (R03896, EC 4.2.1.35). Catalysed by 3-isopropylmalate/(R)-2-methylmalate dehydratase large subunit: AFK67_03565; 3-isopropylmalate/(R)-2-methylmalate dehydratase small subunit: leuD.
3) 2-Methylmaleate <=> D-erythro-3-Methylmalate. 2-Methylmaleate + H2O <=> D-erythro-3-Methylmalate (R03898, EC 4.2.1.35). Catalysed by 3-isopropylmalate/(R)-2-methylmalate dehydratase large subunit: AFK67_03565; 3-isopropylmalate/(R)-2-methylmalate dehydratase small subunit: leuD.
4) D-erythro-3-Methylmalate <=> 2-Oxobutanoate. 2-Oxobutanoate + CO2 + NADH + H+ <=> D-erythro-3-Methylmalate + NAD+ (R00994, EC 1.1.1.85). Catalysed by 3-isopropylmalate dehydrogenase: AFK67_03570.

## Guanine ribonucleotide degradation, GMP => Urate (module M00959, partly present)
1) GMP <=> Guanosine. GMP + H2O <=> Guanosine + Orthophosphate (R01227, EC 3.1.3.5, 3.1.3.-). Catalysed by 5'-nucleotidase: AFK67_06135; 5'/3'-nucleotidase: surE; 5'-nucleotidase / UDP-sugar diphosphatase: ushA; GMP/IMP 5'-nucleotidase: AFK67_19135.
2) Guanosine <=> Guanine. Guanosine + Orthophosphate <=> Guanine + alpha-D-Ribose 1-phosphate (R02147, EC 2.4.2.1). Catalysed by purine-nucleoside phosphorylase: deoD; purine-nucleoside/S-methyl-5'-thioadenosine phosphorylase / adenosine deaminase: AFK67_15510; purine/pyrimidine-nucleoside phosphorylase: AFK67_04850.
3) Guanine <=> Xanthine. Reaction R01676. No gene is listed for this step.
4) Xanthine <=> Urate. Reaction R02103 (AFK67_20025, AFK67_20030, AFK67_20035), as in step 7 of module M00958.

## GDP-DDmanHep biosynthesis, sedoheptulose-7P => GDP-DDmanHep (module M01028, partly present)
1) Sedoheptulose 7-phosphate <=> D-glycero-alpha-D-manno-Heptose 7-phosphate (R09769, EC 5.3.1.28). Catalysed by D-sedoheptulose 7-phosphate isomerase: gmhA.
2) D-glycero-alpha-D-manno-Heptose 7-phosphate <=> D-glycero-alpha-D-manno-Heptose 1,7-bisphosphate. Reaction R09770. No gene is listed for this step.
3) D-glycero-alpha-D-manno-Heptose 1,7-bisphosphate <=> D-glycero-alpha-D-manno-Heptose 1-phosphate. D-glycero-alpha-D-manno-Heptose 1,7-bisphosphate + H2O <=> D-glycero-alpha-D-manno-Heptose 1-phosphate + Orthophosphate (R09771, EC 3.1.3.83). Catalysed by D-glycero-D-manno-heptose 1,7-bisphosphate phosphatase: AFK67_04160.
4) D-glycero-alpha-D-manno-Heptose 1-phosphate <=> GDP-D-glycero-alpha-D-manno-heptose. Reaction R09772. No gene is listed for this step.

## Zeaxanthin biosynthesis, lycopene => beta-carotene => zeaxanthin (module M01045, partly present)
1) Lycopene <=> gamma-Carotene (R05341, EC 5.5.1.19). Catalysed by lycopene beta-cyclase: AFK67_17390.
2) gamma-Carotene <=> beta-Carotene (R03824, EC 5.5.1.19). Catalysed by lycopene beta-cyclase: AFK67_17390.
3) beta-Carotene => beta-Cryptoxanthin. Reaction R07558. No gene is listed for this step.
